Path2Models BMID000000141883: Vitamin B6 metabolism
Organism: Verminephrobacter eiseniae (strain EF01-2)
21 reactions and 14 genes.
The model assigns no subsystems; reactions are grouped by the KEGG pathway of their KEGG reaction, so a group may be only a fragment of its pathway. Arrows are two-way because the pipeline did not curate directions.

- H2O + pyridoxamine 5'-phosphate(1-) + dioxygen ⇌ NH4(+) + pyridoxal 5'-phosphate + hydrogen peroxide in the intracellular. Pyridoxamine-5'-phosphate:oxygen oxidoreductase (deaminating) (EC 1.4.3.5), encoded by pdxH [Veis_2564] or MetaCyc_GHY5_2592_MONOMER. KEGG R00277.
- H2O + dioxygen + pyridoxaminium(1+) ⇌ NH4(+) + hydrogen peroxide + pyridoxal in the intracellular. Pyridoxamine:oxygen oxidoreductase (deaminating) (EC 1.4.3.5), encoded by pdxH [Veis_2564]. KEGG R01710.
- H(+) + 2-(acetamidomethylidene)succinate(2-) + 2 H2O ⇌ CO(2) + NH4(+) + 4-oxobutanoate + acetate in the intracellular. 2-(Acetamidomethylene)succinate amidohydrolase (deaminating, decarboxylating) (EC 3.5.1.29), no gene assigned. KEGG R01649.
- H(+) + 5-hydroxy-6-methylpyridine-3,4-dicarboxylate ⇌ CO(2) + 5-hydroxy-6-methylpyridine-3-carboxylate in the intracellular. 3-Hydroxy-2-methylpyridine-4,5-dicarboxylate 4-carboxy-lyase (EC 4.1.1.51), no gene assigned. KEGG R03461.
- 5-hydroxy-6-methylpyridine-3-carboxylate + dioxygen + NADPH ⇌ 2-(acetamidomethylidene)succinate(2-) + NADP(+) in the intracellular. 3-hydroxy-2-methylpyridine-5-carboxylate,NADPH:oxygen oxidoreductase (decyclizing) (EC 1.14.12.4), no gene assigned. KEGG R03386.
- H(+) + pyridoxal + NADPH ⇌ pyridoxine + NADP(+) in the intracellular. Pyridoxine:NADP+ 4-oxidoreductase (EC 1.1.1.65), encoded by pdxH [Veis_2564]. KEGG R01708.
- dioxygen + pyridoxine ⇌ hydrogen peroxide + pyridoxal in the intracellular. Pyridoxine:oxygen oxidoreductase (deaminating) (EC 1.1.3.12, 1.4.3.5), encoded by pdxH [Veis_2564] or MetaCyc_GHY5_4330_MONOMER. KEGG R01711.
- pyruvate + pyridoxaminium(1+) ⇌ pyridoxal + L-alanine zwitterion in the intracellular. Pyridoxamine:pyruvate aminotransferase (EC 2.6.1.30), no gene assigned. KEGG R01712.
- H(+) + NADH(2-) + 4-pyridoxolactone ⇌ pyridoxal + NAD(+) in the intracellular. Pyridoxal:NAD+ 4-oxidoreductase (EC 1.1.1.107), encoded by MetaCyc_GHY5_3290_MONOMER. KEGG R01707.
- 2 H(+) + NADH(2-) + (2S)-2-amino-3-oxo-4-(phosphonatooxy)butanoate ⇌ 4-(phosphonooxy)-L-threonine + NAD(+) in the intracellular. NAD-dependent threonine 4-phosphate dehydrogenase (EC 1.1.1.262), encoded by VEIS_RS13200 [Veis_2710] or pdxA [Veis_3936] or MetaCyc_GHY5_2740_MONOMER or MetaCyc_GHY5_3984_MONOMER. KEGG R05681.
- H(+) + NADH(2-) + (R)-3-hydroxy-2-oxo-4-(phosphonatoooxy)butanoate ⇌ 4-O-phosphonato-D-erythronate(3-) + NAD(+) in the intracellular. 4-phospho-D-erythronate:NAD+ 2-oxidoreductase (EC 1.1.1.290), no gene assigned. KEGG R04210.
- H2O + D-erythrose 4-phosphate(2-) + NAD(+) ⇌ 2 H(+) + NADH(2-) + 4-O-phosphonato-D-erythronate(3-) in the intracellular. D-erythrose 4-phosphate:NAD+ oxidoreductase (EC 1.2.1.72), encoded by MetaCyc_GHY5_191_MONOMER. KEGG R01825.
- H2O + 4-(phosphonooxy)-L-threonine ⇌ 4-hydroxy-L-threonine + phosphate in the intracellular. O-Phospho-4-hydroxy-L-threonine phospho-lyase (adding water) (EC 4.2.3.1), encoded by thrC [Veis_2664]. KEGG R05086.
- 2-oxoglutarate + 4-(phosphonooxy)-L-threonine ⇌ (R)-3-hydroxy-2-oxo-4-(phosphonatoooxy)butanoate + L-glutamate in the intracellular. O-Phospho-4-hydroxy-L-threonine:2-oxoglutarate aminotransferase (EC 2.6.1.52), encoded by serC [Veis_3120] or MetaCyc_GHY5_3155_MONOMER. KEGG R05085.
- H(+) + pyridoxal 5'-phosphate + ADP ⇌ ATP + pyridoxal in the intracellular. ATP:pyridoxal 5'-phosphotransferase (EC 2.7.1.35), no gene assigned. KEGG R00174.
- H(+) + pyridoxine 5'-phosphate(2-) + ADP ⇌ ATP + pyridoxine in the intracellular. ATP:pyridoxine 5'-phosphotransferase (EC 2.7.1.-, 2.7.1.35), no gene assigned. KEGG R01909.
- 2 H(+) + (2S)-2-amino-3-oxo-4-(phosphonatooxy)butanoate ⇌ 3-ammonio-2-oxopropyl phosphate(1-) + CO(2) in the intracellular. R07406 (EC 1.1.1.262), no gene assigned. KEGG R07406.
- H(+) + 2 H2O + pyridoxine 5'-phosphate(2-) + phosphate ⇌ 3-ammonio-2-oxopropyl phosphate(1-) + 1-deoxy-D-xylulose 5-phosphate(2-) in the intracellular. pyridoxine 5'-phosphate synthase (EC 2.6.99.2), encoded by VEIS_RS11485 [Veis_2344] or MetaCyc_GHY5_2371_MONOMER. KEGG R05838.
- dioxygen + pyridoxine 5'-phosphate(2-) ⇌ pyridoxal 5'-phosphate + hydrogen peroxide in the intracellular. Pyridoxine 5-phosphate:oxygen oxidoreductase (EC 1.4.3.5), encoded by pdxH [Veis_2564] or MetaCyc_GHY5_2592_MONOMER. KEGG R00278.
- H(+) + 4-pyridoxate ⇌ 4-pyridoxolactone + H2O in the intracellular. 4-Pyridoxolactone lactonohydrolase (EC 3.1.1.27), no gene assigned. KEGG R02992.
- H(+) + pyridoxamine 5'-phosphate(1-) + ADP ⇌ ATP + pyridoxaminium(1+) in the intracellular. ATP:pyridoxal 5'-phosphotransferase (EC 2.7.1.35), no gene assigned. KEGG R02493.